Metabolic pathways - Lactiplantibacillus kimchii CBA3606
KEGG pathway lkc01100
Organism: Lactiplantibacillus kimchii CBA3606 (Prokaryotes > Bacteria > Bacilli > Lactobacillales)
The steps and any description are KEGG's general ones. This genome's genes are matched to them by orthology.
Only part of this genome's gene assignments is listed here.
Class: Pathway map

[Reactions]
7,8-Dihydroneopterin <=> 6-(Hydroxymethyl)-7,8-dihydropterin. 7,8-Dihydroneopterin <=> Glycolaldehyde + 6-(Hydroxymethyl)-7,8-dihydropterin (R03504, EC 4.1.2.25). Catalysed by 7,8-dihydroneopterin aldolase/epimerase/oxygenase: folB (C5Z26_07150).
6-(Hydroxymethyl)-7,8-dihydropterin <=> Dihydropteroate. 6-(Hydroxymethyl)-7,8-dihydropterin + 4-Aminobenzoate <=> Dihydropteroate + H2O (R03066, EC 2.5.1.15). Catalysed by dihydropteroate synthase: folP (C5Z26_07125).
6-Hydroxymethyl-7,8-dihydropterin diphosphate <=> Dihydropteroate. 6-Hydroxymethyl-7,8-dihydropterin diphosphate + 4-Aminobenzoate <=> Diphosphate + Dihydropteroate (R03067, EC 2.5.1.15). Catalysed by dihydropteroate synthase: folP.
(R)-Mevalonate <=> (R)-5-Phosphomevalonate. ATP + (R)-Mevalonate <=> ADP + (R)-5-Phosphomevalonate (R02245, EC 2.7.1.36). Catalysed by mevalonate kinase: mvk (C5Z26_02075).
Phosphoenolpyruvate <=> Pyruvate. ATP + Pyruvate <=> ADP + Phosphoenolpyruvate (R00200, EC 2.7.1.40). Catalysed by pyruvate kinase: pyk (C5Z26_02680).
Glycine <=> Ammonia. Glycine + Tetrahydrofolate + NAD+ <=> 5,10-Methylenetetrahydrofolate + Ammonia + CO2 + NADH + H+ (R01221, EC 1.4.1.27). Catalysed by dihydrolipoyl dehydrogenase: lpdA (C5Z26_03365).
Enzyme N6-(dihydrolipoyl)lysine <=> Enzyme N6-(lipoyl)lysine. Enzyme N6-(dihydrolipoyl)lysine + NAD+ <=> Enzyme N6-(lipoyl)lysine + NADH + H+ (R07618, EC 1.8.1.4). Catalysed by dihydrolipoyl dehydrogenase: lpdA.
Dihydrolipoylprotein <=> Lipoylprotein. Dihydrolipoylprotein + NAD+ <=> Lipoylprotein + NADH + H+ (R03815, EC 1.8.1.4). Catalysed by dihydrolipoyl dehydrogenase: lpdA.
2-Oxoadipate <=> Glutaryl-CoA. 2-Oxoadipate + CoA + NAD+ <=> Glutaryl-CoA + CO2 + NADH + H+ (R01933, EC 1.2.1.-). Catalysed by dihydrolipoyl dehydrogenase: lpdA.
Pyruvate <=> Acetyl-CoA. Pyruvate + CoA + NAD+ <=> Acetyl-CoA + CO2 + NADH + H+ (R00209, EC 1.2.1.104). Catalysed by dihydrolipoyl dehydrogenase: lpdA.
D-Alanine <=> O-D-Alanyl-poly(ribitol phosphate). ATP + D-Alanine + Poly(ribitol phosphate) <=> AMP + Diphosphate + O-D-Alanyl-poly(ribitol phosphate) (R02718, EC 6.1.1.13). Catalysed by D-alanine--poly(phosphoribitol) ligase subunit 1: dltA (C5Z26_02915).
Phosphoenolpyruvate <=> Pyruvate. Nucleoside triphosphate + Pyruvate <=> NDP + Phosphoenolpyruvate (R02320, EC 2.7.1.40). Catalysed by pyruvate kinase: pyk.
2-Oxoglutarate <=> Succinyl-CoA. 2-Oxoglutarate + CoA + NAD+ <=> Succinyl-CoA + CO2 + NADH + H+ (R08549, EC 1.2.1.105). Catalysed by dihydrolipoyl dehydrogenase: lpdA.
GDP <=> GTP. GTP + Pyruvate <=> GDP + Phosphoenolpyruvate (R00430, EC 2.7.1.40). Catalysed by pyruvate kinase: pyk.
Guanine <=> GMP. GMP + Diphosphate <=> Guanine + 5-Phospho-alpha-D-ribose 1-diphosphate (R01229, EC 2.4.2.8). Catalysed by hypoxanthine phosphoribosyltransferase: hpt (C5Z26_09935).
Xanthine <=> Xanthosine 5'-phosphate. Xanthosine 5'-phosphate + Diphosphate <=> Xanthine + 5-Phospho-alpha-D-ribose 1-diphosphate (R02142, EC 2.4.2.8). Catalysed by hypoxanthine phosphoribosyltransferase: hpt.
dATP <=> dADP. dATP + Pyruvate <=> dADP + Phosphoenolpyruvate (R01138, EC 2.7.1.40). Catalysed by pyruvate kinase: pyk.
IMP <=> Hypoxanthine. IMP + Diphosphate <=> Hypoxanthine + 5-Phospho-alpha-D-ribose 1-diphosphate (R01132, EC 2.4.2.8). Catalysed by hypoxanthine phosphoribosyltransferase: hpt.
dGDP <=> dGTP. dGTP + Pyruvate <=> dGDP + Phosphoenolpyruvate (R01858, EC 2.7.1.40). Catalysed by pyruvate kinase: pyk.
N-Acetyl-D-glucosamine 6-phosphate <=> D-Glucosamine 6-phosphate. N-Acetyl-D-glucosamine 6-phosphate + H2O <=> D-Glucosamine 6-phosphate + Acetate (R02059, EC 3.5.1.25). Catalysed by N-acetylglucosamine-6-phosphate deacetylase: nagA (C5Z26_10020).
2-Aminoethylphosphonate <=> Phosphonoacetaldehyde. 2-Aminoethylphosphonate + Pyruvate <=> Phosphonoacetaldehyde + L-Alanine (R04152, EC 2.6.1.37). Catalysed by 2-aminoethylphosphonate-pyruvate transaminase: phnW (C5Z26_10385).
